S38_minglc_871_04-11-2021 (andreas-wagner-uzh/community-assembly-2022): Histidine metabolism
Organism: an organism or community that the file does not name
8 reactions.
The model file names no subsystems; reactions are grouped by the subsystem or pathway that their identifiers have in BiGG, VMH, KEGG or MetaCyc, so a group may be only a fragment of its pathway.

1. 1H-Imidazole-4-ethanamine:oxygen oxidoreductase (deaminating)
   H2O + O2 + Histamine -> NH3 + H2O2 + Imidazole acetaldehyde  (cytosol)

2. imidazole-4-acetate,NADH:oxygen oxidoreductase (5-hydroxylating)
   NADH + O2 + H+ + 4-Imidazoleacetate -> H2O + NAD + Imidazolone acetate  (cytosol)

3. Nalpha-(beta-alanyl)-L-histidine hydrolase
   H2O + Carnosine -> ala-B + L-Histidine  (cytosol)

4. rxn00862
   2-Oxoglutarate + L-Histidine <-> L-Glutamate + Imidazole pyruvate  (cytosol)

5. rxn03328
   Imidazole pyruvate -> CO2 + Imidazole acetaldehyde  (cytosol)

6. N-Formimino-L-aspartate iminohydrolase
   H2O + N-Formimino-L-aspartate -> NH3 + N-Formyl-L-aspartate  (cytosol)

7. L-Histidinol:NAD+ oxidoreductase
   NAD + histd -> NADH + H+ + L-Histidinal  (cytosol)

8. L-Histidinal:NAD+ oxidoreductase
   H2O + NAD + L-Histidinal -> NADH + H+ + L-Histidine  (cytosol)